Reactions with no subsystem in Bacillus smithii (part 2 of 2)
Subsystem of KBase model GCF_001050115.1, a genome-scale metabolic model of Bacillus smithii. It holds 256 reactions and 195 genes.

125. 10-methyl-trans-dodec-2-enoyl-ACP:NAD+ oxidoreductase (A-specific), EC 1.3.1.0
   NADH + H+ + 10-methyl-trans-dodec-2-enoyl-ACP => NAD + 10-methyl-dodecanoyl-ACP  (cytosol)
   Genes: fabI [BSM4216_RS04655]

126. 8-methyl-trans-dec-2-enoyl-ACP:NADP+ oxidoreductase (A-specific), EC 1.3.1.0
   NADPH + H+ + 8-methyl-trans-dec-2-enoyl-ACP => NADP + 8-methyl-decanoyl-ACP  (cytosol)
   Genes: fabL [BSM4216_RS03360]

127. 6-methyl-trans-oct-2-enoyl-ACP:NADP+ oxidoreductase (A-specific), EC 1.3.1.0
   NADPH + H+ + 6-methyl-trans-oct-2-enoyl-ACP => NADP + 6-methyl-octanoyl-ACP  (cytosol)
   Genes: fabL [BSM4216_RS03360]

128. 4-methyl-trans-hex-2-enoyl-ACP:NAD+ oxidoreductase (A-specific), EC 1.3.1.0
   NADH + H+ + 4-methyl-trans-hex-2-enoyl-ACP => NAD + 4-methyl-hexanoyl-ACP  (cytosol)
   Genes: fabI [BSM4216_RS04655]

129. citrate hydroxymutase, EC 4.2.1.3
   Citrate <=> Isocitrate  (cytosol)
   Genes: acnA [BSM4216_RS07960]

130. (S,S)-Butane-2,3-diol:NAD+ oxidoreductase
   NAD + (S,S)-2,3-Butanediol <=> NADH + H+ + (S)-Acetoin  (cytosol)
   Genes: BSM4216_RS04740 or BSM4216_RS02570

131. DNA replication
   => DNA replication  (cytosol)
   Genes: dnaG [BSM4216_RS10650] and gyrB [BSM4216_RS00030] and priA [BSM4216_RS06280] and parE [BSM4216_RS07920] and smc [BSM4216_RS06385] and dnaE [BSM4216_RS11720] and scpB [BSM4216_RS09890] and BSM4216_RS14870 and ssb [BSM4216_RS15720] and BSM4216_RS09895 and BSM4216_RS09625 and dnaA [BSM4216_RS00005] and holB [BSM4216_RS00165] and gyrA [BSM4216_RS00035] and dnaN [BSM4216_RS00010] and holA [BSM4216_RS10815] and pcrA [BSM4216_RS13980] and dnaI [BSM4216_RS11615] and parC [BSM4216_RS07915] and topA [BSM4216_RS06470] and dnaX [BSM4216_RS00105] and ligA [BSM4216_RS13975]

132. aminopeptidase, EC 3.4.13.18
   H2O + gly-asp-L <=> Glycine + L-Aspartate  (cytosol)
   Genes: (map [BSM4216_RS06960] and map [BSM4216_RS03180]) or BSM4216_RS12595 or BSM4216_RS10345

133. Gly-Phe aminopeptidase, EC 3.4.11.2
   H2O + Gly-Phe <=> Glycine + L-Phenylalanine  (cytosol)
   Genes: (map [BSM4216_RS06960] and map [BSM4216_RS03180]) or BSM4216_RS12595 or BSM4216_RS10345

134. aminopeptidase, EC 3.4.13.18
   H2O + L-alanylglycine <=> Glycine + L-Alanine  (cytosol)
   Genes: (map [BSM4216_RS06960] and map [BSM4216_RS03180]) or BSM4216_RS12595 or BSM4216_RS10345

135. Gly-Try aminopeptidase, EC 3.4.11.2
   H2O + Gly-Tyr <=> Glycine + L-Tyrosine  (cytosol)
   Genes: (map [BSM4216_RS06960] and map [BSM4216_RS03180]) or BSM4216_RS12595 or BSM4216_RS10345

136. aminopeptidase, EC 3.4.13.18
   H2O + Gly-Gln <=> Glycine + L-Glutamine  (cytosol)
   Genes: (map [BSM4216_RS06960] and map [BSM4216_RS03180]) or BSM4216_RS12595 or BSM4216_RS10345

137. Gly-Cys aminopeptidase, EC 3.4.11.2
   H2O + Gly-Cys <=> Glycine + L-Cysteine  (cytosol)
   Genes: (map [BSM4216_RS06960] and map [BSM4216_RS03180]) or BSM4216_RS12595 or BSM4216_RS10345

138. methionyl aminopeptidase
   H2O + gly-glu-L <=> L-Glutamate + Glycine  (cytosol)
   Genes: (map [BSM4216_RS06960] and map [BSM4216_RS03180]) or BSM4216_RS12595 or BSM4216_RS10345

139. 10-Formyltetrahydrofolate:L-glutamate ligase (ADP-forming), EC 6.3.2.12, 6.3.2.17
   ATP + L-Glutamate + 10-Formyltetrahydrofolate => ADP + Phosphate + H+ + 10-Formyl-THF-L-glutamate  (cytosol)
   Genes: BSM4216_RS11295

140. methionyl aminopeptidase
   H2O + ala-L-glu-L <=> L-Glutamate + L-Alanine  (cytosol)
   Genes: (map [BSM4216_RS06960] and map [BSM4216_RS03180]) or BSM4216_RS12595 or BSM4216_RS10345

141. 4-Hydroxy-L-glutamate:2-oxoglutarate aminotransferase, EC 2.6.1.23
   2-Oxoglutarate + 4-Hydroxy-L-glutamate <=> L-Glutamate + 4-Hydroxy-2-oxoglutarate  (cytosol)
   Genes: BSM4216_RS12495 and BSM4216_RS13655 and pdxR [BSM4216_RS07255]

142. methionyl aminopeptidase
   H2O + ala-L-Thr-L <=> L-Alanine + L-Threonine  (cytosol)
   Genes: (map [BSM4216_RS06960] and map [BSM4216_RS03180]) or BSM4216_RS12595 or BSM4216_RS10345

143. aminopeptidase, EC 3.4.13.18
   H2O + Ala-Gln <=> L-Alanine + L-Glutamine  (cytosol)
   Genes: (map [BSM4216_RS06960] and map [BSM4216_RS03180]) or BSM4216_RS12595 or BSM4216_RS10345

144. aminopeptidase, EC 3.4.13.18
   H2O + ala-L-asp-L <=> L-Alanine + L-Aspartate  (cytosol)
   Genes: (map [BSM4216_RS06960] and map [BSM4216_RS03180]) or BSM4216_RS12595 or BSM4216_RS10345

145. aminopeptidase, EC 3.4.13.18
   H2O + Ala-His <=> L-Alanine + L-Histidine  (cytosol)
   Genes: (map [BSM4216_RS06960] and map [BSM4216_RS03180]) or BSM4216_RS12595 or BSM4216_RS10345

146. methionyl aminopeptidase
   H2O + H+ + met-L-ala-L <=> L-Alanine + L-Methionine  (cytosol)
   Genes: (map [BSM4216_RS06960] and map [BSM4216_RS03180]) or BSM4216_RS12595 or BSM4216_RS10345

147. aminopeptidase, EC 3.4.13.18
   H2O + Gly-Met <=> Glycine + L-Methionine  (cytosol)
   Genes: (map [BSM4216_RS06960] and map [BSM4216_RS03180]) or BSM4216_RS12595 or BSM4216_RS10345

148. Gly-Leu aminopeptidase, EC 3.4.11.2
   H2O + Gly-Leu <=> Glycine + L-Leucine  (cytosol)
   Genes: (map [BSM4216_RS06960] and map [BSM4216_RS03180]) or BSM4216_RS12595 or BSM4216_RS10345

149. methionyl aminopeptidase
   H2O + gly-asn-L <=> Glycine + L-Asparagine  (cytosol)
   Genes: (map [BSM4216_RS06960] and map [BSM4216_RS03180]) or BSM4216_RS12595 or BSM4216_RS10345

150. isopentadecanoyl-lipoteichoic acid synthesis (n=24), linked, glucose substituted, EC 2.4.1.52
   24 UDP-glucose + Isopentadecanoyllipoteichoic acid (n=24), linked, unsubstituted <=> 24 UDP + Isopentadecanoyllipoteichoic acid (n=24), linked, glucose substituted  (cytosol)
   Genes: BSM4216_RS14630

151. Methyltransferase, EC 2.1.1.-
   S-Adenosyl-homocysteine + H+ + 5-Methyltetrahydropteroyltri-L-glutamate <=> S-Adenosyl-L-methionine + Tetrahydropteroyltri-L-glutamate  (cytosol)
   Genes: metE [BSM4216_RS15460]

152. 14-methyl-trans-pentadec-2-enoyl-ACP:NADP+ oxidoreductase (A-specific), EC 1.3.1.0
   NADPH + H+ + 14-methyl-trans-pentadec-2-enoyl-ACP => NADP + 14-methyl-pentadecanoyl-ACP  (cytosol)
   Genes: fabL [BSM4216_RS03360]

153. 10-methyl-trans-undec-2-enoyl-ACP:NADP+ oxidoreductase (A-specific), EC 1.3.1.0
   NADPH + H+ + 10-methyl-trans-undec-2-enoyl-ACP => NADP + 10-methyl-undecanoyl-ACP  (cytosol)
   Genes: fabL [BSM4216_RS03360]

154. 10-methyl-undecanoyl-ACP:malonyl-[acyl-carrier-protein] C-acyltransferase (decarboxylating), EC 2.3.1.0
   Malonyl-acyl-carrierprotein- + 10-methyl-undecanoyl-ACP => CO2 + ACP + 12-methyl-3-oxo-tridecanoyl-ACP  (cytosol)
   Genes: BSM4216_RS04405 and fabF [BSM4216_RS04410]

155. 12-methyl-3-oxo-tridecanoyl-ACP:NADP+ oxidoreductase, EC 1.1.1.0
   NADPH + H+ + 12-methyl-3-oxo-tridecanoyl-ACP <=> NADP + 12-methyl-3-hydroxy-tridecanoyl-ACP  (cytosol)
   Genes: BSM4216_RS07450 and BSM4216_RS05615 and BSM4216_RS03065 and fabG [BSM4216_RS06370] and BSM4216_RS13375 and BSM4216_RS09080

156. NAD kinase (dTTP), EC 2.7.1.23
   NAD + TTP <=> NADP + H+ + dTDP  (cytosol)
   Genes: BSM4216_RS04640

157. palmitoyl-lipoteichoic acid synthesis (n=24), linked, N-acetylglucosamine substituted, EC 2.7.8.-
   24 UDP-N-acetylglucosamine + Palmitoyllipoteichoic acid (n=24), linked, unsubstituted <=> 24 UDP + Palmitoyllipoteichoic acid (n=24), linked, N-acetyl-D-glucosamine  (cytosol)
   Genes: BSM4216_RS02015

158. methionyl aminopeptidase
   H2O + gly-pro-L => Glycine + L-Proline  (cytosol)
   Genes: (map [BSM4216_RS06960] and map [BSM4216_RS03180]) or BSM4216_RS12595 or BSM4216_RS10345

159. (S)-2-methylbutanoyl-CoA:oxygen 2,3-oxidoreductase, EC 1.3.99.2
   O2 + 2 2-Methylbutyryl-CoA => 2 H2O + 2 Tiglyl-CoA  (cytosol)
   Genes: BSM4216_RS10155 and BSM4216_RS15165 and BSM4216_RS12820 and BSM4216_RS01020 and BSM4216_RS06905 and BSM4216_RS15170

160. FACOAL150(anteiso), EC 6.2.1.3
   ATP + CoA + fa4 => PPi + AMP + fa4coa  (cytosol)
   Genes: BSM4216_RS06885 and BSM4216_RS11520 and BSM4216_RS12925 and BSM4216_RS01705 and BSM4216_RS02645 and BSM4216_RS15890 and BSM4216_RS06845

161. 8-methyl-trans-non-2-enoyl-ACP:NADP+ oxidoreductase (A-specific), EC 1.3.1.0
   NADPH + H+ + 8-methyl-trans-non-2-enoyl-ACP => NADP + 8-methyl-nonanoyl-ACP  (cytosol)
   Genes: fabL [BSM4216_RS03360]

162. 8-methyl-nonanoyl-ACP:malonyl-[acyl-carrier-protein] C-acyltransferase (decarboxylating), EC 2.3.1.0
   Malonyl-acyl-carrierprotein- + 8-methyl-nonanoyl-ACP => CO2 + ACP + 10-methyl-3-oxo-undecanoyl-ACP  (cytosol)
   Genes: BSM4216_RS04405 and fabF [BSM4216_RS04410]

163. 10-methyl-3-oxo-undecanoyl-ACP:NADP+ oxidoreductase, EC 1.1.1.0
   NADPH + H+ + 10-methyl-3-oxo-undecanoyl-ACP <=> NADP + 10-methyl-3-hydroxy-undecanoyl-ACP  (cytosol)
   Genes: BSM4216_RS07450 and BSM4216_RS05615 and BSM4216_RS13375 and fabG [BSM4216_RS06370] and BSM4216_RS03065 and BSM4216_RS09080

164. 6-methyl-trans-hept-2-enoyl-ACP:NADP+ oxidoreductase (A-specific), EC 1.3.1.0
   NADPH + H+ + 6-methyl-trans-hept-2-enoyl-ACP => NADP + 6-methyl-heptanoyl-ACP  (cytosol)
   Genes: fabL [BSM4216_RS03360]

165. 6-methyl-heptanoyl-ACP:malonyl-[acyl-carrier-protein] C-acyltransferase (decarboxylating), EC 2.3.1.0
   Malonyl-acyl-carrierprotein- + 6-methyl-heptanoyl-ACP => CO2 + ACP + 8-methyl-3-oxo-nonanoyl-ACP  (cytosol)
   Genes: BSM4216_RS04405 and fabF [BSM4216_RS04410]

166. 8-methyl-3-oxo-nonanoyl-ACP:NADP+ oxidoreductase, EC 1.1.1.0
   NADPH + H+ + 8-methyl-3-oxo-nonanoyl-ACP <=> NADP + 8-methyl-3-hydroxy-nonanoyl-ACP  (cytosol)
   Genes: BSM4216_RS03065 and BSM4216_RS05615 and BSM4216_RS13375 and fabG [BSM4216_RS06370] and BSM4216_RS07450 and BSM4216_RS09080

167. anteisopentadecanoyl-lipoteichoic acid synthesis (n=24), linked, N-acetylglucosamine substituted, EC 2.7.8.-
   24 UDP-N-acetylglucosamine + Anteisopentadecanoyllipoteichoic acid (n=24), linked, unsubstituted <=> 24 UDP + Anteisopentadecanoyllipoteichoic acid (n=24), linked, N-acetyl-D-glucosamine  (cytosol)
   Genes: BSM4216_RS02015

168. NCAIR synthetase and NCAIR mutase
   ATP + H2CO3 + AIR => ADP + Phosphate + H+ + 5'-Phosphoribosyl-4-carboxy-5-aminoimidazole  (cytosol)
   Genes: purK [BSM4216_RS14060] and purE [BSM4216_RS14065]

169. FMN-dependent monooxygenase (hexanesulfonate)
   O2 + FMNH2 + hexanesulfonate => H2O + FMN + H+ + Sulfite + hexanal  (cytosol)
   Genes: ssuD [BSM4216_RS05665] and ssuD [BSM4216_RS01010]

170. sulphite reductase, EC 1.8.7.1
   3 H2O + H2S + 3 Oxidizedferredoxin <=> 6 H+ + Sulfite + 3 Reducedferredoxin  (cytosol)
   Genes: BSM4216_RS07895

171. 14-methyl-trans-pentadec-2-enoyl-ACP:NAD+ oxidoreductase (A-specific), EC 1.3.1.0
   NADH + H+ + 14-methyl-trans-pentadec-2-enoyl-ACP => NAD + 14-methyl-pentadecanoyl-ACP  (cytosol)
   Genes: fabI [BSM4216_RS04655]

172. Acetyl-CoA:carbon-dioxide ligase (ADP-forming), EC 6.4.1.2
   Acetyl-CoA + Carboxybiotin-carboxyl-carrier protein => Malonyl-CoA + Holo-[carboxylase]  (cytosol)
   Genes: accD [BSM4216_RS11705] and accA [BSM4216_RS11700]

173. 10-methyl-trans-undec-2-enoyl-ACP:NAD+ oxidoreductase (A-specific), EC 1.3.1.0
   NADH + H+ + 10-methyl-trans-undec-2-enoyl-ACP => NAD + 10-methyl-undecanoyl-ACP  (cytosol)
   Genes: fabI [BSM4216_RS04655]

174. 6-methyl-trans-hept-2-enoyl-ACP:NAD+ oxidoreductase (A-specific), EC 1.3.1.0
   NADH + H+ + 6-methyl-trans-hept-2-enoyl-ACP => NAD + 6-methyl-heptanoyl-ACP  (cytosol)
   Genes: fabI [BSM4216_RS04655]

175. guanylate kinase (GMP:dATP)
   H+ + dATP + GMP <=> GDP + dADP  (cytosol)
   Genes: gmk [BSM4216_RS06265]

176. RNA transcription
   => RNA transcription  (cytosol)
   Genes: rpoB [BSM4216_RS00610] and yycF [BSM4216_RS15655] and rnpA [BSM4216_RS15790] and rpoC [BSM4216_RS00615] and trmD [BSM4216_RS06420] and walK [BSM4216_RS15650] and BSM4216_RS00780 and rpoD [BSM4216_RS10645] and nusA [BSM4216_RS06715] and BSM4216_RS09480 and rnc [BSM4216_RS06380]

177. Ferrocytochrome-c:oxygen oxidoreductase, EC 1.7.2.1, 1.9.3.1
   O2 + 4 H+ + 4 Cytochrome c2+ <=> 2 H2O + 4 Cytochrome c3+  (cytosol)
   Genes: coxB [BSM4216_RS05920] or ctaF [BSM4216_RS05935] or ctaD [BSM4216_RS05925] or BSM4216_RS05930

178. aldehyde dehydrogenase (aminoacetaldehyde, NAD)
   H2O + NAD + Aminoacetaldehyde => NADH + Glycine + 2 H+  (cytosol)
   Genes: BSM4216_RS06895

179. aminopeptidase, EC 3.4.13.18
   H2O + Ala-Leu => L-Alanine + L-Leucine  (cytosol)
   Genes: (map [BSM4216_RS06960] and map [BSM4216_RS03180]) or BSM4216_RS12595 or BSM4216_RS10345

180. myristoyl-lipoteichoic acid synthesis (n=24), linked, glucose substituted, EC 2.4.1.52
   24 UDP-glucose + Myristoyllipoteichoic acid (n=24), linked, unsubstituted <=> 24 UDP + Myristoyllipoteichoic acid (n=24), linked, glucose substituted  (cytosol)
   Genes: BSM4216_RS14630

181. FACOAL170(anteiso), EC 6.2.1.3
   ATP + CoA + fa12 => PPi + AMP + fa12coa  (cytosol)
   Genes: BSM4216_RS06885 and BSM4216_RS11520 and BSM4216_RS12925 and BSM4216_RS01705 and BSM4216_RS02645 and BSM4216_RS15890 and BSM4216_RS06845

182. Protein biosynthesis
   => Protein biosynthesis  (cytosol)
   Genes: rpsB [BSM4216_RS06660] and rpmE [BSM4216_RS15100] and gatB [BSM4216_RS13940] and lysS [BSM4216_RS00410] and rpsT [BSM4216_RS10805] and rplM [BSM4216_RS00810] and rplJ [BSM4216_RS00595] and rplE [BSM4216_RS00710] and BSM4216_RS00715 and metG [BSM4216_RS00200] and rpsM [BSM4216_RS00770] and gatA [BSM4216_RS13945] and rpsG [BSM4216_RS00630] and rpmG [BSM4216_RS10520] and rpsF [BSM4216_RS15725] and rpmI [BSM4216_RS11585] and rplQ [BSM4216_RS00785] and rplB [BSM4216_RS00665] and cysS [BSM4216_RS00545] and rpsS [BSM4216_RS00670] and trpS [BSM4216_RS04455] and rpmH [BSM4216_RS15795] and argS [BSM4216_RS15200] and rplN [BSM4216_RS00700] and aspS [BSM4216_RS11035] and glyS [BSM4216_RS10670] and ileS [BSM4216_RS06180] and fmt [BSM4216_RS06290] and rplX [BSM4216_RS00705] and rplW [BSM4216_RS00660] and thrS [BSM4216_RS11600] and tyrS [BSM4216_RS11905] and rpmA [BSM4216_RS11210] and rplA [BSM4216_RS00590] and rplF [BSM4216_RS00725] and leuS [BSM4216_RS12110] and rpsO [BSM4216_RS06755] and rpsQ [BSM4216_RS00695] and serS [BSM4216_RS00085] and rpmF [BSM4216_RS06035] and rpsN [BSM4216_RS05100] and hisS [BSM4216_RS11040] and rpmD [BSM4216_RS00740] and rplD [BSM4216_RS00655] and rpsD [BSM4216_RS11900] and gatC [BSM4216_RS13950] and rplV [BSM4216_RS00675] and rplI [BSM4216_RS15700] and rplR [BSM4216_RS00730] and rpsP [BSM4216_RS06405] and asnS [BSM4216_RS09440] and rplT [BSM4216_RS11580] and rpmJ [BSM4216_RS00765] and rpsI [BSM4216_RS00815] and tilS [BSM4216_RS00355] and rplO [BSM4216_RS00745] and rpmB [BSM4216_RS06335] and rplL [BSM4216_RS00600] and gltX [BSM4216_RS00535] and rpsE [BSM4216_RS00735] and rpsH [BSM4216_RS00720] and BSM4216_RS11300 and rpsJ [BSM4216_RS00645] and rplC [BSM4216_RS00650] and rpmC [BSM4216_RS00690] and rpsL [BSM4216_RS00625] and rpmG [BSM4216_RS00570] and rpmG [BSM4216_RS05050] and rplU [BSM4216_RS11220] and rpsU [BSM4216_RS10740] and rpsK [BSM4216_RS00775] and rpsR [BSM4216_RS15715] and rplS [BSM4216_RS06425] and alaS [BSM4216_RS10960] and glyQ [BSM4216_RS10675] and pheS [BSM4216_RS11555] and pheT [BSM4216_RS11550] and rpsC [BSM4216_RS00680] and rplP [BSM4216_RS00685]

183. Octodecanoyl-ACP:NADP+ oxidoreductase (A-specific), EC 1.3.1.0
   NADPH + H+ + trans-Octodec-2-enoyl-ACP => NADP + Octodecanoyl-ACP  (cytosol)
   Genes: fabL [BSM4216_RS03360]

184. 4-methyl-trans-pent-2-enoyl-ACP:NADP+ oxidoreductase (A-specific), EC 1.3.1.0
   NADPH + H+ + 4-methyl-trans-pent-2-enoyl-ACP => NADP + 4-methyl-pentanoyl-ACP  (cytosol)
   Genes: fabL [BSM4216_RS03360]

185. 4-methyl-pentanoyl-ACP:malonyl-[acyl-carrier-protein] C-acyltransferase (decarboxylating), EC 2.3.1.0
   Malonyl-acyl-carrierprotein- + 4-methyl-pentanoyl-ACP => CO2 + ACP + 6-methyl-3-oxo-heptanoyl-ACP  (cytosol)
   Genes: BSM4216_RS04405 and fabF [BSM4216_RS04410]

186. 6-methyl-3-oxo-heptanoyl-ACP:NADP+ oxidoreductase, EC 1.1.1.0
   NADPH + H+ + 6-methyl-3-oxo-heptanoyl-ACP <=> NADP + 6-methyl-3-hydroxy-heptanoyl-ACP  (cytosol)
   Genes: BSM4216_RS07450 and BSM4216_RS05615 and BSM4216_RS13375 and fabG [BSM4216_RS06370] and BSM4216_RS03065 and BSM4216_RS09080

187. 12-methyl-trans-tridec-2-enoyl-ACP:NADP+ oxidoreductase (A-specific), EC 1.3.1.0
   NADPH + H+ + 12-methyl-trans-tridec-2-enoyl-ACP => NADP + 12-methyl-tridecanoyl-ACP  (cytosol)
   Genes: fabL [BSM4216_RS03360]

188. 12-methyl-tridecanoyl-ACP:malonyl-[acyl-carrier-protein] C-acyltransferase (decarboxylating), EC 2.3.1.0
   Malonyl-acyl-carrierprotein- + 12-methyl-tridecanoyl-ACP => CO2 + ACP + 14-methyl-3-oxo-pentadecanoyl-ACP  (cytosol)
   Genes: BSM4216_RS04405 and fabF [BSM4216_RS04410]

189. 14-methyl-3-oxo-pentadecanoyl-ACP:NADP+ oxidoreductase, EC 1.1.1.0
   NADPH + H+ + 14-methyl-3-oxo-pentadecanoyl-ACP <=> NADP + 14-methyl-3-hydroxy-pentadecanoyl-ACP  (cytosol)
   Genes: BSM4216_RS07450 and BSM4216_RS13375 and BSM4216_RS05615 and fabG [BSM4216_RS06370] and BSM4216_RS03065 and BSM4216_RS09080

190. FMNH2-dependent monooxygenase (butanesulfonate), EC 1.14.14.5
   O2 + FMNH2 + butanesulfonate => H2O + FMN + H+ + Sulfite + Butanal  (cytosol)
   Genes: ssuD [BSM4216_RS05665] and ssuD [BSM4216_RS01010]

191. anteisopentadecanoyl-lipoteichoic acid synthesis (n=24), linked, glucose substituted, EC 2.4.1.52
   24 UDP-glucose + Anteisopentadecanoyllipoteichoic acid (n=24), linked, unsubstituted <=> 24 UDP + Anteisopentadecanoyllipoteichoic acid (n=24), linked, glucose substituted  (cytosol)
   Genes: BSM4216_RS14630

192. 2-Acetolactate methylmutase, EC 5.4.99.3
   ALCTT <=> 2-Oxo-3-hydroxyisovalerate  (cytosol)
   Genes: ilvC [BSM4216_RS03955]

193. 3-Oxooctodecanoyl-ACP:malonyl-[acyl-carrier-protein] C-acyltransferase (decarboxylating), EC 2.3.1.0
   hexadecanoyl-acp + Malonyl-acyl-carrierprotein- => CO2 + ACP + 3-Oxooctodecanoyl-ACP  (cytosol)
   Genes: BSM4216_RS04405 and fabF [BSM4216_RS04410]

194. 3-Hydroxyoctodecanoyl-ACP:NADP+ oxidoreductase, EC 1.1.1.0
   NADPH + H+ + 3-Oxooctodecanoyl-ACP <=> NADP + 3-Hydroxyoctodecanoyl-ACP  (cytosol)
   Genes: BSM4216_RS07450 and BSM4216_RS03065 and BSM4216_RS05615 and fabG [BSM4216_RS06370] and BSM4216_RS13375 and BSM4216_RS09080

195. isopentadecanoyl-lipoteichoic acid synthesis (n=24), linked, N-acetylglucosamine substituted, EC 2.7.8.-
   24 UDP-N-acetylglucosamine + Isopentadecanoyllipoteichoic acid (n=24), linked, unsubstituted <=> 24 UDP + Isopentadecanoyllipoteichoic acid (n=24), linked, N-acetyl-D-glucosamine  (cytosol)
   Genes: BSM4216_RS02015

196. rxn04132
   H2O + 5-Hydroxyisourate => CO2 + H+ + (R)-Allantoin  (cytosol)

197. D-mannose-6-phosphate aldose-ketose-isomerase, EC 5.3.1.8
   D-mannose-6-phosphate <=> D-fructose-6-phosphate  (cytosol)
   Genes: BSM4216_RS01050

198. D-glucose-6-phosphate aldose-ketose-isomerase, EC 5.3.1.9
   D-glucose-6-phosphate <=> D-fructose-6-phosphate  (cytosol)
   Genes: BSM4216_RS02710 and BSM4216_RS12465

199. ATP:5-dehydro-2-deoxy-D-gluconate 6-phosphotransferase
   ATP + DKH <=> ADP + H+ + DKHP  (cytosol)
   Genes: iolC [BSM4216_RS07405] and BSM4216_RS07425

200. FACOAL140(ISO), EC 6.2.1.3
   ATP + CoA + fa1 => PPi + AMP + fa1coa  (cytosol)
   Genes: BSM4216_RS06885 and BSM4216_RS11520 and BSM4216_RS12925 and BSM4216_RS01705 and BSM4216_RS02645 and BSM4216_RS15890 and BSM4216_RS06845

201. isotetradecanoyl-lipoteichoic acid synthesis (n=24), linked, glucose substituted, EC 2.4.1.52
   24 UDP-glucose + Isotetradecanoyllipoteichoic acid (n=24), linked, unsubstituted <=> 24 UDP + Isotetradecanoyllipoteichoic acid (n=24), linked, glucose substituted  (cytosol)
   Genes: BSM4216_RS14630

202. beta-glucosidase (methyl-alpha-D-glucoside), EC 3.2.1.21
   H2O + alpha-Methyl-D-glucoside <=> D-Glucose + Methanol  (cytosol)
   Genes: BSM4216_RS13065

203. D-glucose aldose-ketose-isomerase, EC 5.3.1.5
   D-Glucose <=> D-Fructose  (cytosol)
   Genes: xylA [BSM4216_RS08780]

204. beta-glucosidase, EC 3.2.1.21
   H2O + beta-Methylglucoside <=> D-Glucose + Methanol  (cytosol)
   Genes: BSM4216_RS13065

205. 4-methyl-trans-pent-2-enoyl-ACP:NAD+ oxidoreductase (A-specific), EC 1.3.1.0
   NADH + H+ + 4-methyl-trans-pent-2-enoyl-ACP => NAD + 4-methyl-pentanoyl-ACP  (cytosol)
   Genes: fabI [BSM4216_RS04655]

206. 12-methyl-trans-tridec-2-enoyl-ACP:NAD+ oxidoreductase (A-specific), EC 1.3.1.0
   NADH + H+ + 12-methyl-trans-tridec-2-enoyl-ACP => NAD + 12-methyl-tridecanoyl-ACP  (cytosol)
   Genes: fabI [BSM4216_RS04655]

207. Glycerone phosphate phosphohydrolase (alkaline optimum), EC 3.1.3.1, 3.1.3.2
   H2O + Glycerone-phosphate => Phosphate + Glycerone  (cytosol)
   Genes: BSM4216_RS06955 and BSM4216_RS14850

208. glycerol-3-phosphate: acyl-coa acyltransferase (16:0), EC 2.3.1.15
   H+ + Glycerol-3-phosphate + Palmitoyl-CoA => CoA + 1-hexadecanoyl-sn-glycerol 3-phosphate  (cytosol)
   Genes: plsX [BSM4216_RS06360] and plsY [BSM4216_RS07930]

209. palmitoyl-1-acylglycerol-3-phosphate O-acyltransferase, EC 2.3.1.51
   Palmitoyl-CoA + 1-hexadecanoyl-sn-glycerol 3-phosphate => CoA + 1,2-dihexadecanoyl-sn-glycerol 3-phosphate  (cytosol)
   Genes: BSM4216_RS01455 and BSM4216_RS09685

210. FACOAL170(ISO), EC 6.2.1.3
   ATP + CoA + fa11 => PPi + AMP + fa11coa  (cytosol)
   Genes: BSM4216_RS06885 and BSM4216_RS12925 and BSM4216_RS11520 and BSM4216_RS01705 and BSM4216_RS02645 and BSM4216_RS15890 and BSM4216_RS06845

211. isohexadecanoyl-lipoteichoic acid synthesis (n=24), linked, glucose substituted, EC 2.4.1.52
   24 UDP-glucose + Isohexadecanoyllipoteichoic acid (n=24), linked, unsubstituted <=> 24 UDP + Isohexadecanoyllipoteichoic acid (n=24), linked, glucose substituted  (cytosol)
   Genes: BSM4216_RS14630

212. FACOAL150(ISO), EC 6.2.1.3
   ATP + CoA + fa3 => PPi + AMP + fa3coa  (cytosol)
   Genes: BSM4216_RS06885 and BSM4216_RS11520 and BSM4216_RS12925 and BSM4216_RS01705 and BSM4216_RS02645 and BSM4216_RS15890 and BSM4216_RS06845

213. Dihydrolipoamide:NAD+ oxidoreductase, EC 1.8.1.4
   NAD + Dihydrolipoamide <=> NADH + H+ + Lipoamide  (cytosol)
   Genes: lpdA [BSM4216_RS10205] or lpdA [BSM4216_RS05810] or lpdA [BSM4216_RS02560]

214. isohexadecanoyl-lipoteichoic acid synthesis (n=24), linked, N-acetylglucosamine substituted, EC 2.7.8.-
   24 UDP-N-acetylglucosamine + Isohexadecanoyllipoteichoic acid (n=24), linked, unsubstituted <=> 24 UDP + Isohexadecanoyllipoteichoic acid (n=24), linked, N-acetyl-D-glucosamine  (cytosol)
   Genes: BSM4216_RS02015

215. 6-phospho-beta-D-glucosyl-(1->4)-D-glucose 6-phosphoglucohydrolase, EC 3.2.1.86
   H2O + cellobiose 6-phoshate => D-Glucose + D-glucose-6-phosphate  (cytosol)
   Genes: BSM4216_RS13065

216. 8-methyl-trans-non-2-enoyl-ACP:NAD+ oxidoreductase (A-specific), EC 1.3.1.0
   NADH + H+ + 8-methyl-trans-non-2-enoyl-ACP => NAD + 8-methyl-nonanoyl-ACP  (cytosol)
   Genes: fabI [BSM4216_RS04655]

217. 1,4-alpha-glucan-branching enzyme
   Phosphate + Glycogen <=> Glucose-1-phosphate + glycogen(n-1)  (cytosol)
   Genes: BSM4216_RS12290

218. rxn04133
   H2O + 5-Hydroxyisourate => CO2 + H+ + Allantoin  (cytosol)

219. Allantoin amidohydrolase, EC 3.5.2.5
   H2O + Allantoin <=> Allantoate  (cytosol)
   Genes: BSM4216_RS08795

220. Acetamide amidohydrolase, EC 3.5.1.4
   H2O + Acetamide => NH3 + Acetate  (cytosol)
   Genes: BSM4216_RS14140

221. myristoyl-lipoteichoic acid synthesis (n=24), linked, N-acetylglucosamine substituted, EC 2.7.8.-
   24 UDP-N-acetylglucosamine + Myristoyllipoteichoic acid (n=24), linked, unsubstituted <=> 24 UDP + Myristoyllipoteichoic acid (n=24), linked, N-acetyl-D-glucosamine  (cytosol)
   Genes: BSM4216_RS02015

222. Cystathionine L-homocysteine-lyase (deaminating), EC 4.4.1.8
   H2O + Cystathionine <=> NH3 + Pyruvate + Homocysteine  (cytosol)
   Genes: metC [BSM4216_RS05500] and BSM4216_RS12515

223. 2-Acetolactate pyruvate-lyase (carboxylating), EC 2.2.1.6
   TPP + ALCTT <=> Pyruvate + 2-Hydroxyethyl-ThPP  (cytosol)
   Genes: ilvB [BSM4216_RS03945] and ilvN [BSM4216_RS03950]

224. (S)-2-Aceto-2-hydroxybutanoate pyruvate-lyase (carboxylating), EC 2.2.1.6
   2-Oxobutyrate + 2-Hydroxyethyl-ThPP <=> TPP + 2-Aceto-2-hydroxybutanoate  (cytosol)
   Genes: ilvB [BSM4216_RS03945] and ilvN [BSM4216_RS03950]

225. trans-Octodec-2-enoyl-ACP:NAD+ oxidoreductase (A-specific), EC 1.3.1.0
   NADH + H+ + trans-Octodec-2-enoyl-ACP => NAD + Octodecanoyl-ACP  (cytosol)
   Genes: fabI [BSM4216_RS04655]

226. 2-Methylpropanoyl-CoA:oxygen 2,3-oxidoreductase, EC 1.3.99.2
   O2 + 2 Isobutyryl-CoA => 2 H2O + 2 Methacrylyl-CoA  (cytosol)
   Genes: BSM4216_RS15165 and BSM4216_RS10155 and BSM4216_RS12820 and BSM4216_RS01020 and BSM4216_RS06905 and BSM4216_RS15170

227. isotetradecanoyl-lipoteichoic acid synthesis (n=24), linked, N-acetylglucosamine substituted, EC 2.7.8.-
   24 UDP-N-acetylglucosamine + Isotetradecanoyllipoteichoic acid (n=24), linked, unsubstituted <=> 24 UDP + Isotetradecanoyllipoteichoic acid (n=24), linked, N-acetyl-D-glucosamine  (cytosol)
   Genes: BSM4216_RS02015

228. anteisoheptadecanoyl-UDP-glucosyltransferase (monoglucosyl)
   UDP-glucose + 1,2-Dianteisoheptadecanoyl-sn-glycerol => UDP + Monoglucosyl-1,2 dianteisoheptadecanoylglycerol  (cytosol)

229. anteisoheptadecanoyl-UDP-glucosyltransferase (diglucosyl)
   UDP-glucose + Monoglucosyl-1,2 dianteisoheptadecanoylglycerol => UDP + Diglucosyl-1,2 dianteisoheptadecanoylglycerol  (cytosol)

230. anteisoheptadecanoyl-lipoteichoic acid synthesis (n=24), linked, unsubstituted, EC 2.7.8.12
   24 CDPglycerol + Diglucosyl-1,2 dianteisoheptadecanoylglycerol => 24 CMP + 24 H+ + Anteisoheptadecanoyllipoteichoic acid (n=24), linked, unsubstituted  (cytosol)

231. anteisoheptadecanoyl-lipoteichoic acid synthesis (n=24), linked, N-acetylglucosamine substituted, EC 2.7.8.-
   24 UDP-N-acetylglucosamine + Anteisoheptadecanoyllipoteichoic acid (n=24), linked, unsubstituted <=> 24 UDP + Anteisoheptadecanoyllipoteichoic acid (n=24), linked, N-acetyl-D-glucosamine  (cytosol)
   Genes: BSM4216_RS02015

232. anteisoheptadecanoyl-lipoteichoic acid synthesis (n=24), linked, glucose substituted, EC 2.4.1.52
   24 UDP-glucose + Anteisoheptadecanoyllipoteichoic acid (n=24), linked, unsubstituted <=> 24 UDP + Anteisoheptadecanoyllipoteichoic acid (n=24), linked, glucose substituted  (cytosol)
   Genes: BSM4216_RS14630

233. anteisoheptadecanoyl-lipoteichoic acid synthesis (n=24), unlinked, D-alanine substituted
   24 ATP + 24 D-Alanine + Anteisoheptadecanoyllipoteichoic acid (n=24), linked, unsubstituted => 24 PPi + 24 AMP + 48 H+ + Anteisoheptadecanoyllipoteichoic acid (n=24), linked, D-alanine substituted  (cytosol)

234. Ethanolamine:oxygen oxidoreductase (deaminating), EC 1.4.3.8
   NH3 + H2O2 + Glycolaldehyde => H2O + O2 + Aminoethanol  (cytosol)

235. TECA4S
   H2O + 30 UDP-glucose + 30 UDP-N-acetyl-D-galactosamine => 30 UDP + 30 H+ + 30 UMP + tcam  (cytosol)

236. stearoyl-UDP-glucosyltransferase (monoglucosyl)
   UDP-glucose + 1,2-Diacyl-sn-glycerol dioctadecanoyl => UDP + Monoglucosyl-1,2 distearoylglycerol  (cytosol)

237. stearoyl-UDP-glucosyltransferase (diglucosyl)
   UDP-glucose + Monoglucosyl-1,2 distearoylglycerol => UDP + Diglucosyl-1,2 distearoylglycerol  (cytosol)

238. stearoyl-lipoteichoic acid synthesis (n=24), linked, unsubstituted, EC 2.7.8.12
   24 CDPglycerol + Diglucosyl-1,2 distearoylglycerol => 24 CMP + 24 H+ + Stearoyllipoteichoic acid (n=24), linked, unsubstituted  (cytosol)

239. stearoyl-lipoteichoic acid synthesis (n=24), linked, N-acetylglucosamine substituted, EC 2.7.8.-
   24 UDP-N-acetylglucosamine + Stearoyllipoteichoic acid (n=24), linked, unsubstituted <=> 24 UDP + Stearoyllipoteichoic acid (n=24), linked, N-acetyl-D-glucosamine  (cytosol)
   Genes: BSM4216_RS02015

240. stearoyl-lipoteichoic acid synthesis (n=24), linked, glucose substituted, EC 2.4.1.52
   24 UDP-glucose + Stearoyllipoteichoic acid (n=24), linked, unsubstituted <=> 24 UDP + Stearoyllipoteichoic acid (n=24), linked, glucose substituted  (cytosol)
   Genes: BSM4216_RS14630

241. stearoyl-lipoteichoic acid synthesis (n=24), unlinked, D-alanine substituted
   24 ATP + 24 D-Alanine + Stearoyllipoteichoic acid (n=24), linked, unsubstituted => 24 PPi + 24 AMP + 48 H+ + Stearoyllipoteichoic acid (n=24), linked, D-alanine substituted  (cytosol)

242. CDP-glycerol:poly(glycerophosphate) glycerophosphotransferase, EC 2.7.8.12
   45 CDPglycerol + N-Acetyl-beta-D-mannosaminyl-1,4-N-acetyl-D- glucosaminyldiphosphoundecaprenol => 45 CMP + 45 H+ + Prenol-45n teichoic acid  (cytosol)

243. Poly(glycerol-phosphate) alpha-glucosyltransferase, EC 2.4.1.52
   45 UDP-glucose + Prenol-45n teichoic acid <=> 45 UDP + Prenol-45n teichoic acid-glucose substituted  (cytosol)
   Genes: BSM4216_RS14630

244. D-alanine-poly(phosphoribitol) ligase, EC 6.1.1.13
   45 ATP + 45 D-Alanine + Prenol-45n teichoic acid => 45 PPi + 45 AMP + 90 H+ + Prenol-45n teichoic acid-alanine substituted  (cytosol)

245. isoheptadecanoyl-UDP-glucosyltransferase (monoglucosyl)
   UDP-glucose + 1,2-Diisoheptadecanoyl-sn-glycerol => UDP + Monoglucosyl-1,2 diisoheptadecanoylglycerol  (cytosol)

246. isoheptadecanoyl-UDP-glucosyltransferase (diglucosyl)
   UDP-glucose + Monoglucosyl-1,2 diisoheptadecanoylglycerol => UDP + Diglucosyl-1,2 diisoheptadecanoylglycerol  (cytosol)

247. isoheptadecanoyl-lipoteichoic acid synthesis (n=24), linked, unsubstituted, EC 2.7.8.12
   24 CDPglycerol + Diglucosyl-1,2 diisoheptadecanoylglycerol => 24 CMP + 24 H+ + Isoheptadecanoyllipoteichoic acid (n=24), linked, unsubstituted  (cytosol)

248. isoheptadecanoyl-lipoteichoic acid synthesis (n=24), linked, N-acetylglucosamine substituted, EC 2.7.8.-
   24 UDP-N-acetylglucosamine + Isoheptadecanoyllipoteichoic acid (n=24), linked, unsubstituted <=> 24 UDP + Isoheptadecanoyllipoteichoic acid (n=24), linked, N-acetyl-D-glucosamine  (cytosol)
   Genes: BSM4216_RS02015

249. isoheptadecanoyl-lipoteichoic acid synthesis (n=24), linked, glucose substituted, EC 2.4.1.52
   24 UDP-glucose + Isoheptadecanoyllipoteichoic acid (n=24), linked, unsubstituted <=> 24 UDP + Isoheptadecanoyllipoteichoic acid (n=24), linked, glucose substituted  (cytosol)
   Genes: BSM4216_RS14630

250. isoheptadecanoyl-lipoteichoic acid synthesis (n=24), unlinked, D-alanine substituted
   24 ATP + 24 D-Alanine + Isoheptadecanoyllipoteichoic acid (n=24), linked, unsubstituted => 24 PPi + 24 AMP + 48 H+ + Isoheptadecanoyllipoteichoic acid (n=24), linked, D-alanine substituted  (cytosol)

251. Adenosine 3',5'-bisphosphate 3'-phosphohydrolase, EC 3.1.3.7
   H2O + Adenosine 3-5-bisphosphate => Phosphate + AMP  (cytosol)

252. 2-octaprenyl-6-methoxyphenol hydroxylase
   O2 + 2-Octaprenyl-6-methoxyphenol => H2O + 2-Octaprenyl-6-methoxy-1,4-benzoquinone  (cytosol)

253. 2-octaprenylphenol hydroxylase
   O2 + 2 2-Octaprenylphenol => 2 2-Octaprenyl-6-hydroxyphenol  (cytosol)

254. rxn12008, EC 2.5.1.-
   Isopentenyldiphosphate + all-trans-Heptaprenyl diphosphate => PPi + H+ + Farnesylfarnesylgeraniol  (cytosol)

255. peptide-methionine:thioredoxin-disulfide S-oxidoreductase, EC 1.8.4.12
   H2O + trdox + Peptide-L-methionine <=> trdrd + Peptide-L-methionine (R)-S-oxide  (cytosol)
   Genes: msrB [BSM4216_RS09160]

256. hydrogen peroxide reductase (thioredoxin), EC 1.11.1.-
   H2O2 + trdrd => 2 H2O + trdox  (cytosol)
   Genes: BSM4216_RS12800 and BSM4216_RS03815 and BSM4216_RS13900 and trxA [BSM4216_RS11495]